Sulfur cycle - Jeotgalibacillus malaysiensis
KEGG pathway jeo01320
Organism: Jeotgalibacillus malaysiensis (Prokaryotes > Bacteria > Bacilli > Jeotgalibacillus)
Derived from the reference map by orthology, which does not show that the pathway is active here.
Class: Pathway map

[Assimilatory sulfate reduction, sulfate => H2S (module M00176, complete in this genome)]
1. Sulfate => Adenylyl sulfate. ATP + Sulfate <=> Diphosphate + Adenylyl sulfate (R00529, EC 2.7.7.4). Catalysed by bifunctional enzyme CysN/CysC: JMA_24720; sulfate adenylyltransferase subunit 2: JMA_24730.
2. Adenylyl sulfate => 3'-Phosphoadenylyl sulfate. ATP + Adenylyl sulfate <=> ADP + 3'-Phosphoadenylyl sulfate (R00509, EC 2.7.1.25). Catalysed by bifunctional enzyme CysN/CysC: JMA_24720.
3. 3'-Phosphoadenylyl sulfate => Sulfite. Thioredoxin + 3'-Phosphoadenylyl sulfate <=> Thioredoxin disulfide + Sulfite + Adenosine 3',5'-bisphosphate (R02021, EC 1.8.4.8). Catalysed by phosphoadenosine phosphosulfate reductase: JMA_24800.
4. Sulfite => Hydrogen sulfide. Hydrogen sulfide + 3 NADP+ + 3 H2O <=> Sulfite + 3 NADPH + 3 H+ (R00858, EC 1.8.1.2). Catalysed by sulfite reductase (NADPH) flavoprotein alpha-component: JMA_24750; sulfite reductase (NADPH) hemoprotein beta-component: JMA_24740.

[Further reactions]
- Hydrogen sulfide => L-Cysteine. O-Acetyl-L-serine + Hydrogen sulfide <=> L-Cysteine + Acetate (R00897, EC 2.5.1.47). Catalysed by cysteine synthase: JMA_00910, JMA_25150.

[Other genes on the map]
- JMA_11710: hypothetical protein [K16937; EC 1.8.5.2]

[Modules complete in this genome]
- Cysteine biosynthesis, serine => cysteine (M00021)
- Assimilatory sulfate reduction, sulfate => H2S (M00176)
